Lipid Metabolism in an organism or community that the file does not name
Subsystem of SRR9274807.asm1 (Gibbons-Lab/2021_microbiome_course_data), a genome-scale metabolic model of an organism or community that the file does not name. It holds 6 reactions and 3 genes.
The model file names no subsystems; reactions are grouped by the subsystem or pathway that their identifiers have in BiGG, VMH, KEGG or MetaCyc, so a group may be only a fragment of its pathway.

1. Glycerate kinase
   ATP + (R)-Glycerate → 3-Phospho-D-glycerate + ADP + H+  (cytosol)
   Genes: k141_48_125

2. Glycerophosphodiester phosphodiesterase (Glycerophosphocholine)
   Sn-Glycero-3-phosphocholine + H2O → Choline + Glycerol 3-phosphate + H+  (extracellular space)
   Genes: k141_29_13

3. Glycerophosphodiester phosphodiesterase (Glycerophosphoethanolamine)
   Glycerophosphoglycerol + H2O → Glycerol 3-phosphate + Glycerol + H+  (extracellular space)
   Genes: k141_29_13

4. Glycerophosphodiester phosphodiesterase (Glycerophosphoserine)
   Glycerophosphoserine + H2O → Glycerol 3-phosphate + H+ + L-Serine  (extracellular space)
   Genes: k141_29_13

5. Glycerophosphodiester phosphodiesterase (Glycerophosphoglycerol)
   Glycerophosphoglycerol [extracellular space] + H2O [cytosol] → Glycerol 3-phosphate [cytosol] + Glycerol [cytosol] + H+ [cytosol]
   Genes: k141_29_13

6. NAD diphosphatase, peroxisomal
   H2O + NAD+ ⇌ AMP + NMN + 2 H+  (cytosol)
   Genes: k141_13_79